# Fatty acid metabolism - Thiomicrolovo sulfuroxydans
KEGG pathway tsul01212
Organism: Thiomicrolovo sulfuroxydans (Prokaryotes > Bacteria > Campylobacterota > Thiomicrolovo)
The steps and any description are KEGG's general ones. This genome's genes are matched to them by orthology.
Only part of this genome's gene assignments is listed here.
Class: Pathway map

## Fatty acid biosynthesis, elongation (module M00083, complete in this genome)
(1) Acetyl-[acyl-carrier protein] + Malonyl-[acyl-carrier protein] => Acetoacetyl-[acp]. Acetyl-[acyl-carrier protein] + Malonyl-[acyl-carrier protein] <=> Acetoacetyl-[acp] + CO2 + Acyl-carrier protein (R04355, EC 2.3.1.179). Catalysed by 3-oxoacyl-[acyl-carrier-protein] synthase II: LOH54_02310, fabF (LOH54_03670).
(2) Acetoacetyl-[acp] => (3R)-3-Hydroxybutanoyl-[acyl-carrier protein]. (3R)-3-Hydroxybutanoyl-[acyl-carrier protein] + NADP+ <=> Acetoacetyl-[acp] + NADPH + H+ (R04533, EC 1.1.1.100). Catalysed by 3-oxoacyl-[acyl-carrier protein] reductase: fabG (LOH54_02300), LOH54_02750.
(3) (3R)-3-Hydroxybutanoyl-[acyl-carrier protein] => But-2-enoyl-[acyl-carrier protein]. (3R)-3-Hydroxybutanoyl-[acyl-carrier protein] <=> But-2-enoyl-[acyl-carrier protein] + H2O (R04428, EC 4.2.1.59). Catalysed by 3-hydroxyacyl-[acyl-carrier-protein] dehydratase: fabZ (LOH54_09570).
(4) But-2-enoyl-[acyl-carrier protein] => Butyryl-[acp]. Butyryl-[acp] + NAD+ <=> But-2-enoyl-[acyl-carrier protein] + NADH + H+ (R04429, EC 1.3.1.9). Catalysed by enoyl-[acyl-carrier protein] reductase I: fabI (LOH54_02950). Alternatively: Butyryl-[acp] + NADP+ <=> But-2-enoyl-[acyl-carrier protein] + NADPH + H+ (R04430, EC 1.3.1.10). Catalysed by enoyl-[acyl-carrier protein] reductase I: fabI.
(5) Butyryl-[acp] + Malonyl-[acyl-carrier protein] => 3-Oxohexanoyl-[acp]. Butyryl-[acp] + Malonyl-[acyl-carrier protein] <=> 3-Oxohexanoyl-[acp] + CO2 + Acyl-carrier protein (R04952, EC 2.3.1.179). Catalysed by 3-oxoacyl-[acyl-carrier-protein] synthase II: LOH54_02310, fabF.
(6) 3-Oxohexanoyl-[acp] => (3R)-3-Hydroxyhexanoyl-[acyl-carrier protein]. (3R)-3-Hydroxyhexanoyl-[acyl-carrier protein] + NADP+ <=> 3-Oxohexanoyl-[acp] + NADPH + H+ (R04953, EC 1.1.1.100). Catalysed by 3-oxoacyl-[acyl-carrier protein] reductase: fabG, LOH54_02750.
(7) (3R)-3-Hydroxyhexanoyl-[acyl-carrier protein] => trans-Hex-2-enoyl-[acp]. (3R)-3-Hydroxyhexanoyl-[acyl-carrier protein] <=> trans-Hex-2-enoyl-[acp] + H2O (R04954, EC 4.2.1.59). Catalysed by 3-hydroxyacyl-[acyl-carrier-protein] dehydratase: fabZ.
(8) trans-Hex-2-enoyl-[acp] => Hexanoyl-[acp]. Hexanoyl-[acp] + NAD+ <=> trans-Hex-2-enoyl-[acp] + NADH + H+ (R04955, EC 1.3.1.9). Catalysed by enoyl-[acyl-carrier protein] reductase I: fabI. Alternatively: Hexanoyl-[acp] + NADP+ <=> trans-Hex-2-enoyl-[acp] + NADPH + H+ (R04956, EC 1.3.1.10). Catalysed by enoyl-[acyl-carrier protein] reductase I: fabI.
(9) Hexanoyl-[acp] + Malonyl-[acyl-carrier protein] => 3-Oxooctanoyl-[acp]. Hexanoyl-[acp] + Malonyl-[acyl-carrier protein] <=> 3-Oxooctanoyl-[acp] + CO2 + Acyl-carrier protein (R04957, EC 2.3.1.179). Catalysed by 3-oxoacyl-[acyl-carrier-protein] synthase II: LOH54_02310, fabF.
(10) 3-Oxooctanoyl-[acp] => (3R)-3-Hydroxyoctanoyl-[acyl-carrier protein]. (3R)-3-Hydroxyoctanoyl-[acyl-carrier protein] + NADP+ <=> 3-Oxooctanoyl-[acp] + NADPH + H+ (R04536, EC 1.1.1.100). Catalysed by 3-oxoacyl-[acyl-carrier protein] reductase: fabG, LOH54_02750.
(11) (3R)-3-Hydroxyoctanoyl-[acyl-carrier protein] => trans-Oct-2-enoyl-[acp]. (3R)-3-Hydroxyoctanoyl-[acyl-carrier protein] <=> trans-Oct-2-enoyl-[acp] + H2O (R04537, EC 4.2.1.59). Catalysed by 3-hydroxyacyl-[acyl-carrier-protein] dehydratase: fabZ.
(12) trans-Oct-2-enoyl-[acp] => Octanoyl-[acp]. Octanoyl-[acp] + NAD+ <=> trans-Oct-2-enoyl-[acp] + NADH + H+ (R04958, EC 1.3.1.9). Catalysed by enoyl-[acyl-carrier protein] reductase I: fabI. Alternatively: Octanoyl-[acp] + NADP+ <=> trans-Oct-2-enoyl-[acp] + NADPH + H+ (R04959, EC 1.3.1.10). Catalysed by enoyl-[acyl-carrier protein] reductase I: fabI.
(13) Octanoyl-[acp] + Malonyl-[acyl-carrier protein] => 3-Oxodecanoyl-[acp]. Octanoyl-[acp] + Malonyl-[acyl-carrier protein] <=> 3-Oxodecanoyl-[acp] + CO2 + Acyl-carrier protein (R04960, EC 2.3.1.179). Catalysed by 3-oxoacyl-[acyl-carrier-protein] synthase II: LOH54_02310, fabF.
(14) 3-Oxodecanoyl-[acp] => (3R)-3-Hydroxydecanoyl-[acyl-carrier protein]. (3R)-3-Hydroxydecanoyl-[acyl-carrier protein] + NADP+ <=> 3-Oxodecanoyl-[acp] + NADPH (R04534, EC 1.1.1.100). Catalysed by 3-oxoacyl-[acyl-carrier protein] reductase: fabG, LOH54_02750.
(15) (3R)-3-Hydroxydecanoyl-[acyl-carrier protein] => trans-Dec-2-enoyl-[acp]. (3R)-3-Hydroxydecanoyl-[acyl-carrier protein] <=> trans-Dec-2-enoyl-[acp] + H2O (R04535, EC 4.2.1.59). Catalysed by 3-hydroxyacyl-[acyl-carrier-protein] dehydratase: fabZ.
(16) trans-Dec-2-enoyl-[acp] => Decanoyl-[acp]. Decanoyl-[acp] + NAD+ <=> trans-Dec-2-enoyl-[acp] + NADH + H+ (R04961, EC 1.3.1.9). Catalysed by enoyl-[acyl-carrier protein] reductase I: fabI. Alternatively: Decanoyl-[acp] + NADP+ <=> trans-Dec-2-enoyl-[acp] + NADPH + H+ (R04962, EC 1.3.1.10). Catalysed by enoyl-[acyl-carrier protein] reductase I: fabI.
(17) Decanoyl-[acp] + Malonyl-[acyl-carrier protein] => 3-Oxododecanoyl-[acp]. Decanoyl-[acp] + Malonyl-[acyl-carrier protein] <=> 3-Oxododecanoyl-[acp] + CO2 + Acyl-carrier protein (R04963, EC 2.3.1.179). Catalysed by 3-oxoacyl-[acyl-carrier-protein] synthase II: LOH54_02310, fabF.
(18) 3-Oxododecanoyl-[acp] => (3R)-3-Hydroxydodecanoyl-[acyl-carrier protein]. (3R)-3-Hydroxydodecanoyl-[acyl-carrier protein] + NADP+ <=> 3-Oxododecanoyl-[acp] + NADPH + H+ (R04964, EC 1.1.1.100). Catalysed by 3-oxoacyl-[acyl-carrier protein] reductase: fabG, LOH54_02750.
(19) (3R)-3-Hydroxydodecanoyl-[acyl-carrier protein] => trans-Dodec-2-enoyl-[acp]. (3R)-3-Hydroxydodecanoyl-[acyl-carrier protein] <=> trans-Dodec-2-enoyl-[acp] + H2O (R04965, EC 4.2.1.59). Catalysed by 3-hydroxyacyl-[acyl-carrier-protein] dehydratase: fabZ.
(20) trans-Dodec-2-enoyl-[acp] => Dodecanoyl-[acyl-carrier protein]. Dodecanoyl-[acyl-carrier protein] + NAD+ <=> trans-Dodec-2-enoyl-[acp] + NADH + H+ (R04724, EC 1.3.1.9). Catalysed by enoyl-[acyl-carrier protein] reductase I: fabI. Alternatively: Dodecanoyl-[acyl-carrier protein] + NADP+ <=> trans-Dodec-2-enoyl-[acp] + NADPH + H+ (R04725, EC 1.3.1.10). Catalysed by enoyl-[acyl-carrier protein] reductase I: fabI.
(21) Dodecanoyl-[acyl-carrier protein] + Malonyl-[acyl-carrier protein] => 3-Oxotetradecanoyl-[acp]. Dodecanoyl-[acyl-carrier protein] + Malonyl-[acyl-carrier protein] <=> 3-Oxotetradecanoyl-[acp] + CO2 + Acyl-carrier protein (R04726, EC 2.3.1.179). Catalysed by 3-oxoacyl-[acyl-carrier-protein] synthase II: LOH54_02310, fabF.
(22) 3-Oxotetradecanoyl-[acp] => (3R)-3-Hydroxytetradecanoyl-[acyl-carrier protein]. (3R)-3-Hydroxytetradecanoyl-[acyl-carrier protein] + NADP+ <=> 3-Oxotetradecanoyl-[acp] + NADPH + H+ (R04566, EC 1.1.1.100). Catalysed by 3-oxoacyl-[acyl-carrier protein] reductase: fabG, LOH54_02750.
(23) (3R)-3-Hydroxytetradecanoyl-[acyl-carrier protein] => trans-Tetradec-2-enoyl-[acp]. (3R)-3-Hydroxytetradecanoyl-[acyl-carrier protein] <=> trans-Tetradec-2-enoyl-[acp] + H2O (R04568, EC 4.2.1.59). Catalysed by 3-hydroxyacyl-[acyl-carrier-protein] dehydratase: fabZ.
(24) trans-Tetradec-2-enoyl-[acp] => Tetradecanoyl-[acp]. Tetradecanoyl-[acp] + NAD+ <=> trans-Tetradec-2-enoyl-[acp] + NADH + H+ (R04966, EC 1.3.1.9). Catalysed by enoyl-[acyl-carrier protein] reductase I: fabI. Alternatively: Tetradecanoyl-[acp] + NADP+ <=> trans-Tetradec-2-enoyl-[acp] + NADPH + H+ (R04967, EC 1.3.1.10). Catalysed by enoyl-[acyl-carrier protein] reductase I: fabI.
(25) Tetradecanoyl-[acp] + Malonyl-[acyl-carrier protein] => 3-Oxohexadecanoyl-[acp]. Tetradecanoyl-[acp] + Malonyl-[acyl-carrier protein] <=> 3-Oxohexadecanoyl-[acp] + CO2 + Acyl-carrier protein (R04968, EC 2.3.1.179). Catalysed by 3-oxoacyl-[acyl-carrier-protein] synthase II: LOH54_02310, fabF.
(26) 3-Oxohexadecanoyl-[acp] => (3R)-3-Hydroxypalmitoyl-[acyl-carrier protein]. (3R)-3-Hydroxypalmitoyl-[acyl-carrier protein] + NADP+ <=> 3-Oxohexadecanoyl-[acp] + NADPH + H+ (R04543, EC 1.1.1.100). Catalysed by 3-oxoacyl-[acyl-carrier protein] reductase: fabG, LOH54_02750.
(27) (3R)-3-Hydroxypalmitoyl-[acyl-carrier protein] => trans-Hexadec-2-enoyl-[acp]. (3R)-3-Hydroxypalmitoyl-[acyl-carrier protein] <=> trans-Hexadec-2-enoyl-[acp] + H2O (R04544, EC 4.2.1.59). Catalysed by 3-hydroxyacyl-[acyl-carrier-protein] dehydratase: fabZ.
(28) trans-Hexadec-2-enoyl-[acp] => Hexadecanoyl-[acp]. Hexadecanoyl-[acp] + NAD+ <=> trans-Hexadec-2-enoyl-[acp] + NADH + H+ (R04969, EC 1.3.1.9). Catalysed by enoyl-[acyl-carrier protein] reductase I: fabI. Alternatively: Hexadecanoyl-[acp] + NADP+ <=> trans-Hexadec-2-enoyl-[acp] + NADPH + H+ (R04970, EC 1.3.1.10). Catalysed by enoyl-[acyl-carrier protein] reductase I: fabI.

## Fatty acid biosynthesis, initiation (module M00082, complete in this genome)
(1) Acetyl-CoA => Malonyl-CoA. ATP + Acetyl-CoA + HCO3- <=> ADP + Orthophosphate + Malonyl-CoA (R00742, EC 6.4.1.2). Catalysed by acetyl-CoA carboxylase, biotin carboxylase subunit: LOH54_12340; acetyl-CoA carboxylase carboxyl transferase subunit alpha: accA (LOH54_02315); acetyl-CoA carboxylase carboxyl transferase subunit beta: accD (LOH54_05670); acetyl-CoA carboxylase biotin carboxyl carrier protein: accB (LOH54_12335).
(2) Malonyl-CoA => Malonyl-[acyl-carrier protein]. Malonyl-CoA + Acyl-carrier protein <=> CoA + Malonyl-[acyl-carrier protein] (R01626, EC 2.3.1.39). Catalysed by [acyl-carrier-protein] S-malonyltransferase: fabD (LOH54_04180).
(3) From the substrate of step 1: Acetyl-CoA => Acetyl-[acyl-carrier protein]. Reaction R01624.
(4) Acetyl-[acyl-carrier protein] + Malonyl-[acyl-carrier protein] => Acetoacetyl-[acp]. Reaction R04355 (LOH54_02310, fabF), as in step 1 of module M00083.
- Alternative to steps 3-4: Acetyl-CoA + Malonyl-[acyl-carrier protein] => Acetoacetyl-[acp]. Acetyl-CoA + Malonyl-[acyl-carrier protein] <=> Acetoacetyl-[acp] + CoA + CO2 (R10707, EC 2.3.1.180). Catalysed by 3-oxoacyl-[acyl-carrier-protein] synthase III: LOH54_03320.

## Further reactions
- Hexadecanoic acid => Palmitoyl-CoA. ATP + Hexadecanoic acid + CoA <=> AMP + Palmitoyl-CoA + Diphosphate (R01280, EC 6.2.1.3). Catalysed by long-chain-fatty-acid---CoA ligase: LOH54_12865.
- Hexadecanoyl-[acp] => 3-Oxostearoyl-[acp]. Hexadecanoyl-[acp] + Malonyl-[acyl-carrier protein] <=> 3-Oxostearoyl-[acp] + Acyl-carrier protein + CO2 (R07762, EC 2.3.1.179). Catalysed by 3-oxoacyl-[acyl-carrier-protein] synthase II: LOH54_02310, fabF.
- 3-Oxostearoyl-[acp] => (3R)-3-Hydroxyoctadecanoyl-[acyl-carrier protein]. 3-Oxostearoyl-[acp] + NADPH + H+ <=> (3R)-3-Hydroxyoctadecanoyl-[acyl-carrier protein] + NADP+ (R07763, EC 1.1.1.100). Catalysed by 3-oxoacyl-[acyl-carrier protein] reductase: fabG, LOH54_02750.
- (3R)-3-Hydroxyoctadecanoyl-[acyl-carrier protein] => (2E)-Octadecenoyl-[acp]. (3R)-3-Hydroxyoctadecanoyl-[acyl-carrier protein] <=> (2E)-Octadecenoyl-[acp] + H2O (R07764, EC 2.3.1.-, 4.2.1.-). Catalysed by 3-hydroxyacyl-[acyl-carrier-protein] dehydratase: fabZ.
- (2E)-Octadecenoyl-[acp] => Octadecanoyl-[acyl-carrier protein]. (2E)-Octadecenoyl-[acp] + NADH + H+ <=> Octadecanoyl-[acyl-carrier protein] + NAD+ (R07765, EC 1.3.1.9). Catalysed by enoyl-[acyl-carrier protein] reductase I: fabI.

## Modules complete in this genome
- beta-Oxidation, acyl-CoA synthesis (M00086)
- Fatty acid biosynthesis, initiation (M00082)
- Fatty acid biosynthesis, elongation (M00083)
